A KEGG organism pathway
Organism: Brevundimonas sp. GW460-12-10-14-LB2 (Prokaryotes > Bacteria > Alphaproteobacteria > Brevundimonas)
Genes are placed on KEGG's reference pathway by orthology. The organism may not use every step.

[Reaction sequence 1]
Step 1: GDP-mannose => GDP-4-dehydro-6-deoxy-D-mannose. GDP-mannose <=> GDP-4-dehydro-6-deoxy-D-mannose + H2O (R00888, EC 4.2.1.47). Catalysed by GDPmannose 4,6-dehydratase: A4249_12985.
Step 2: GDP-4-dehydro-6-deoxy-D-mannose => GDP-6-deoxy-D-mannose. GDP-6-deoxy-D-mannose + NAD+ <=> GDP-4-dehydro-6-deoxy-D-mannose + NADH + H+ (R03397, EC 1.1.1.281). Catalysed by GDP-4-dehydro-6-deoxy-D-mannose reductase: A4249_12990. Alternatively: GDP-6-deoxy-D-mannose + NADP+ <=> GDP-4-dehydro-6-deoxy-D-mannose + NADPH + H+ (R03399, EC 1.1.1.281). Catalysed by GDP-4-dehydro-6-deoxy-D-mannose reductase: A4249_12990.

[Further reactions]
* UDP-glucose => UDP-glucuronate. UDP-glucose + H2O + 2 NAD+ <=> UDP-glucuronate + 2 NADH + 2 H+ (R00286, EC 1.1.1.22). Catalysed by UDPglucose 6-dehydrogenase: A4249_02200.
* UDP-2-acetamido-2-deoxy-alpha-D-ribo-hex-3-uluronate => UDP-2-acetamido-3-amino-2,3-dideoxy-alpha-D-glucuronate. UDP-2-acetamido-2-deoxy-alpha-D-ribo-hex-3-uluronate + L-Glutamate <=> UDP-2-acetamido-3-amino-2,3-dideoxy-alpha-D-glucuronate + 2-Oxoglutarate (R10141, EC 2.6.1.98). Catalysed by UDP-2-acetamido-2-deoxy-ribo-hexuluronate aminotransferase: A4249_13800.
* GDP-4-dehydro-6-deoxy-D-mannose => GDP-L-fucose. GDP-L-fucose + NADP+ <=> GDP-4-dehydro-6-deoxy-D-mannose + NADPH + H+ (R05692, EC 1.1.1.271). Catalysed by GDP-L-fucose synthase: A4249_13025.
* D-Mannose 1-phosphate <=> GDP-mannose. GTP + D-Mannose 1-phosphate <=> Diphosphate + GDP-mannose (R00885, EC 2.7.7.13). Catalysed by mannose-1-phosphate guanylyltransferase / mannose-6-phosphate isomerase: A4249_13065.
* D-Glucose 1-phosphate <=> UDP-glucose. UTP + D-Glucose 1-phosphate <=> Diphosphate + UDP-glucose (R00289, EC 2.7.7.9). Catalysed by UTP--glucose-1-phosphate uridylyltransferase: A4249_14890.
* N-Acetyl-alpha-D-glucosamine 1-phosphate => UDP-N-acetyl-alpha-D-glucosamine. UTP + N-Acetyl-alpha-D-glucosamine 1-phosphate <=> Diphosphate + UDP-N-acetyl-alpha-D-glucosamine (R00416, EC 2.7.7.23). Catalysed by bifunctional UDP-N-acetylglucosamine pyrophosphorylase / glucosamine-1-phosphate N-acetyltransferase: glmU (A4249_07230).

[Other genes on the map]
* A4249_02980: UDP-galactopyranose mutase [K01854; EC 5.4.99.9]
* A4249_02195: protein CapI [K08679; EC 5.1.3.6]

Name of this pathway: O-Antigen nucleotide sugar biosynthesis - Brevundimonas sp. GW460-12-10-14-LB2
KEGG pathway brg00541
Class: Metabolism > Glycan biosynthesis and metabolism

[Modules complete in this genome]
* GDP-L-Fuc biosynthesis, GDP-Man => GDP-L-Fuc (M01016)
* GDP-D-Rha biosynthesis, GDP-Man => GDP-D-Rha (M01018)
